De Novo Triacylglycerol Biosynthesis TG(a-21:0/i-12:0/14:0) (SMP0038390, PW039294)

Organism: Homo sapiens
Category: Metabolic

Description:
A triglyceride (TG, triacylglycerol, TAG, or triacylglyceride) is an ester derived from glycerol and three fatty acids. Triglycerides are the main constituents of body fat in humans and other animals, as well as vegetable fat. They are also present in the blood to enable the bidirectional transference of adipose fat and blood glucose from the liver, and are a major component of human skin oils. (Wikipedia) De novo biosynthesis of triglycerides is also known as the phosphatidic acid pathway, and it is mainly associated with the liver and adipose tissue. All membrane-localized enzymes are coloured dark green in the image. First, dihydroxyacetone phosphate (or glycerone phosphate) from glycolysis is used by the cytosolic enzyme glycerol-3-phosphate dehydrogenase [NAD(+)] to synthesize sn-glycerol 3-phosphate. Second, the mitochondrial outer membrane enzyme glycerol-3-phosphate acyltransferase esterifies an acyl-group to the sn-1 position of sn-glycerol 3-phosphate to form 1-acyl-sn-glycerol 3-phosphate (lysophosphatidic acid or LPA). The next three steps are localized to the endoplasmic reticulum membrane. The enzyme 1-acyl-sn-glycerol-3-phosphate acyltransferase converts LPA into phosphatidic acid (1,2-diacyl-sn-glycerol 3-phosphate) by esterifying an acyl-group to the sn-2 position of the glycerol backbone. Next, magnesium-dependent phosphatidate phosphatase catalyzes the conversion of phosphatidic acid into diacylglycerol. Last, the enzyme diacylglycerol O-acyltransferase synthesizes triacylglycerol from diacylglycerol and a fatty acyl-CoA.

Steps:
1. NADH + Dihydroxyacetone phosphate + Hydrogen Ion => NAD + Glycerol 3-phosphate; catalyst: Glycerol-3-phosphate dehydrogenase [NAD(+)], cytoplasmic (GPD1)
2. Anteisoheneicosanoyl-CoA + Glycerol 3-phosphate => Coenzyme A + LPA(a-21:0/0:0); catalyst: Glycerol-3-phosphate acyltransferase 1, mitochondrial (GPAM)
3. Isododecanoyl-CoA + LPA(a-21:0/0:0) => Coenzyme A + PA(a-21:0/i-12:0); catalyst: 1-acyl-sn-glycerol-3-phosphate acyltransferase alpha (AGPAT1)
4. Water + PA(a-21:0/i-12:0) => DG(a-21:0/i-12:0/0:0) + Phosphate; catalyst: Phosphatidate phosphatase LPIN1 (LPIN1)
5. DG(a-21:0/i-12:0/0:0) + Tetradecanoyl-CoA => Coenzyme A + TG(a-21:0/i-12:0/14:0); catalyst: Diacylglycerol O-acyltransferase 1 (DGAT1)

Linked pathways:
Glycolysis via Dihydroxyacetone phosphate

Proteins:
Glycerol-3-phosphate acyltransferase 1, mitochondrial (GPAM, Q9HCL2); Glycerol-3-phosphate dehydrogenase [NAD(+)], cytoplasmic (GPD1, P21695); 1-acyl-sn-glycerol-3-phosphate acyltransferase alpha (AGPAT1, Q99943); Diacylglycerol O-acyltransferase 1 (DGAT1, O75907); Phosphatidate phosphatase LPIN1 (LPIN1, Q14693)

Metabolites:
Anteisoheneicosanoyl-CoA; Coenzyme A; DG(a-21:0/i-12:0/0:0); Dihydroxyacetone phosphate; Glycerol 3-phosphate; Hydrogen Ion; Isododecanoyl-CoA; LPA(a-21:0/0:0); NAD; NADH; PA(a-21:0/i-12:0); Phosphate; TG(a-21:0/i-12:0/14:0); Tetradecanoyl-CoA; Water

References:
PMID 18238778, PMID 21873652, PMID 16214399, PMID 8944226, PMID 24549054, PMID 7772607, PMID 14702039, PMID 17974005